C5-branched dibasic acid metabolism in Homo sapiens
Subsystem of blankName (saracardoso/Metabolic_Models), a genome-scale metabolic model of Homo sapiens. It holds 8 reactions and 3 genes.

1. MAR08664, EC 4.2.1.56
   (3S)-citramalyl-CoA → H2O + itaconyl-CoA  (mitochondria) Closed in the default model.

2. MAR08662, EC 6.2.1.5
   CoA + GTP + itaconate ⇌ GDP + itaconyl-CoA + Pi  (mitochondria)
   Genes: (SUCLG1 and SUCLG2) or (SUCLA2 and SUCLG1)

3. MAR08663, EC 6.2.1.5
   ADP + itaconyl-CoA + Pi ⇌ ATP + CoA + itaconate  (mitochondria)
   Genes: (SUCLG1 and SUCLG2) or (SUCLA2 and SUCLG1)

4. MAR08665, EC 4.2.1.56
   (3S)-citramalyl-CoA → H2O + mesaconyl-CoA  (mitochondria) Closed in the default model.

5. MAR08667, EC 6.2.1.5
   ADP + mesaconyl-CoA + Pi ⇌ ATP + CoA + mesaconate  (mitochondria)
   Genes: (SUCLG1 and SUCLG2) or (SUCLA2 and SUCLG1)

6. MAR08668, EC 6.2.1.5
   CoA + GTP + mesaconate ⇌ GDP + mesaconyl-CoA + Pi  (mitochondria)
   Genes: (SUCLG1 and SUCLG2) or (SUCLA2 and SUCLG1)

7. MAR08669
   H2O + mesaconyl-CoA → acetyl-CoA + pyruvate  (mitochondria) Closed in the default model.

8. MAR08666, EC 4.1.3.25
   (3S)-citramalyl-CoA → acetyl-CoA + pyruvate  (mitochondria) Closed in the default model.